AGORA2 Streptococcus pneumoniae GA47794: Glycerophospholipid metabolism
Organism: Streptococcus pneumoniae GA47794
123 reactions and 17 genes.

1. 14-methyl-hexa-decanoyl-ACP[acyl-carrier-protein] transferase, EC 2.3.1.180
   14-methyl-hexa-decanoyl-ACP + CoA ⇌ acyl carrier protein + fa12coa,Anteiso-C17:0 CoA Anteisoheptadecanoyl-CoA  (cytosol)
   Genes: CN84_RS04850

2. 2-methylbutanoyl-CoA[acyl-carrier-protein] transferase, EC 2.3.1.180
   2-methylbutanoyl-CoA(4-) + acyl carrier protein ⇌ 2-methylbutanoyl-ACP,2-methylbutyryl-ACP + CoA  (cytosol)
   Genes: CN84_RS04850

3. 12-methyl-tetra-decanoyl-ACP[acyl-carrier-protein] transferase, EC 2.3.1.180
   12-methyl-tetra-decanoyl-ACP + CoA ⇌ acyl carrier protein + fa4coa,Anteiso-C15:0 CoA Anteisopentadecanoyl-CoA  (cytosol)
   Genes: CN84_RS04850

4. 2-methylpropionyl-CoA[acyl-carrier-protein] transferase, EC 2.3.1.180
   acyl carrier protein + isobutyryl-CoA(4-) ⇌ 2-methylpropionyl-ACP,isobutyryl-ACP + CoA  (cytosol)
   Genes: CN84_RS04850

5. 14-methyl-pentadecanoyl-ACP[acyl-carrier-protein] transferase, EC 2.3.1.180
   14-methyl-pentadecanoyl-ACP + CoA ⇌ acyl carrier protein + fa6coa,Iso-C16:0 CoA Isohexadecanoyl-CoA  (cytosol)
   Genes: CN84_RS04850

6. 15-methyl-hexa-decanoyl-ACP[acyl-carrier-protein] transferase, EC 2.3.1.180
   15-methyl-hexa-decanoyl-ACP + CoA ⇌ acyl carrier protein + fa11coa, Iso-C17:0 CoA Isoheptadecanoyl-CoA  (cytosol)
   Genes: CN84_RS04850

7. 13-methyl-tetra-decanoyl-ACP[acyl-carrier-protein] transferase, EC 2.3.1.180
   13-methyl-tetra-decanoyl-ACP + CoA ⇌ acyl carrier protein + fa3coa,Iso-C15:0 CoA Isopentadecanoyl-CoA  (cytosol)
   Genes: CN84_RS04850

8. 12-methyl-tridecanoyl-ACP[acyl-carrier-protein] transferase, EC 2.3.1.180
   12-methyl-tridecanoyl-ACP + CoA ⇌ acyl carrier protein + fa1coa,Iso-C14:0 CoA Isotetradecanoyl-CoA  (cytosol)
   Genes: CN84_RS04850

9. 3-methylbutanoyl-CoA[acyl-carrier-protein] transferase, EC 2.3.1.180
   acyl carrier protein + Isovaleryl-CoA ⇌ 3-methylbutanoyl-ACP,isovaleryl-ACP + CoA  (cytosol)
   Genes: CN84_RS04850

10. hexadecanoyl-ACP[acyl-carrier-protein] transferase, EC 2.3.1.180
   CoA + Palmitoyl-ACP (n-C16:0ACP) ⇌ acyl carrier protein + Palmitoyl-CoA (n-C16:0CoA)  (cytosol)
   Genes: CN84_RS04850

11. stearyl-ACP[acyl-carrier-protein] transferase, EC 2.3.1.180
   CoA + Octadecanoyl-ACP (n-C18:0ACP) ⇌ acyl carrier protein + Stearoyl-CoA (n-C18:0CoA)  (cytosol)
   Genes: CN84_RS04850

12. tetradecanoyl-ACP[acyl-carrier-protein] transferase, EC 2.3.1.180
   CoA + Myristoyl-ACP (n-C14:0ACP) ⇌ acyl carrier protein + Tetradecanoyl-CoA (n-C14:0CoA)  (cytosol)
   Genes: CN84_RS04850

13. myristoyl-1-acylglycerol-3-phosphate O-acyltransferase, EC 2.3.1.51
   1-tetradecanoyl-sn-glycerol 3-phosphate + Tetradecanoyl-CoA (n-C14:0CoA) → CoA + 1,2-ditetradecanoyl-sn-glycerol 3-phosphate  (cytosol)
   Genes: CN84_RS10380

14. CDP-diacylglycerol synthetase (n-C14:0), EC 2.7.7.41
   CTP + H+ + 1,2-ditetradecanoyl-sn-glycerol 3-phosphate → CDP-1,2-ditetradecanoylglycerol + Diphosphate  (cytosol)
   Genes: CN84_RS04175

15. Phosphatidylglycerol synthase (n-C14:0), EC 2.7.8.5
   CDP-1,2-ditetradecanoylglycerol + Glycerol 3-phosphate → CMP + H+ + Phosphatidylglycerophosphate (ditetradecanoyl, n-C14:0)  (cytosol)
   Genes: CN84_RS13520

16. phosphatidylglycerol phosphate phosphatase (n-C14:0), EC 3.1.3.27
   H2O + Phosphatidylglycerophosphate (ditetradecanoyl, n-C14:0) → Phosphatidylglycerol (ditetradecanoyl, n-C14:0) + phosphate  (cytosol)
   Genes: CN84_RS11805

17. myristoyl-cardiolipin synthase, EC 2.7.8.-
   2 Phosphatidylglycerol (ditetradecanoyl, n-C14:0) ⇌ cardiolipin (tetratetradecanoyl, n-C14:0) + Glycerol  (cytosol)
   Genes: CN84_RS03875

18. palmitoyl-cardiolipin synthase, EC 2.7.8.-
   2 Phosphatidylglycerol (dihexadecanoyl, n-C16:0) ⇌ cardiolipin (tetrahexadecanoyl, n-C16:0) + Glycerol  (cytosol)
   Genes: CN84_RS03875

19. stearoyl-cardiolipin synthase, EC 2.7.8.-
   2 Phosphatidylglycerol (dioctadecanoyl, n-C18:0) ⇌ cardiolipin (tetraoctadecanoyl, n-C18:0) + Glycerol  (cytosol)
   Genes: CN84_RS03875

20. anteisopentadecanoyl-cardiolipin synthase, EC 2.7.8.-
   2 Phosphatidylglycerol (12-methyl-tetradecanoyl, anteiso-C15) ⇌ cardiolipin (12-methyl-tetradecanoyl, anteiso-C15) + Glycerol  (cytosol)
   Genes: CN84_RS03875

21. anteisoheptadecanoyl-cardiolipin synthase, EC 2.7.8.-
   2 Phosphatidylglycerol (14-methyl-hexadecanoyl, anteiso-C17) ⇌ cardiolipin (14-methyl-hexadecanoyl, anteiso-C17) + Glycerol  (cytosol)
   Genes: CN84_RS03875

22. isotetradecanoyl-cardiolipin synthase, EC 2.7.8.-
   2 Phosphatidylglycerol (12-methyltridecanoyl, iso-C14) ⇌ cardiolipin (12-methyl-tridecanoyl, iso-C14) + Glycerol  (cytosol)
   Genes: CN84_RS03875

23. isopentadecanoyl-cardiolipin synthase, EC 2.7.8.-
   2 Phosphatidylglycerol (13-methyltetradecanoyl, iso-C15) ⇌ cardiolipin (13-methyl-tetradecanoyl, iso-C15) + Glycerol  (cytosol)
   Genes: CN84_RS03875

24. isohexadecanoyl-cardiolipin synthase, EC 2.7.8.-
   2 Phosphatidylglycerol (14-methylpentadecanoyl, iso-C16) ⇌ cardiolipin (14-methyl-pentadecanoyl, iso-C16) + Glycerol  (cytosol)
   Genes: CN84_RS03875

25. isoheptadecanoyl-cardiolipin synthase, EC 2.7.8.-
   2 Phosphatidylglycerol (15-methyl-hexadecanoyl, iso-C17) ⇌ cardiolipin (15-methyl-hexadecanoyl, iso-C17) + Glycerol  (cytosol)
   Genes: CN84_RS03875

26. Glycerol dehydrogenase, EC 1.1.1.6
   Glycerol + NAD+ → glycerone + H+ + NADH  (cytosol)
   Genes: CN84_RS04140

27. Glycerol Kinase, EC 2.7.1.30
   ATP + Glycerol → ADP + Glycerol 3-phosphate + H+  (cytosol)
   Genes: CN84_RS13320

28. glycerol-3-phosphate acyltransferase (C12:0), EC 2.3.1.15
   Dodecanoyl-ACP (n-C12:0ACP) + Glycerol 3-phosphate → 1-acyl-sn-glycerol 3-phosphate(2-) + acyl carrier protein  (cytosol)
   Genes: CN84_RS03170 and (CN84_RS06740 or CN84_RS14835)

29. 1-tetradecanoyl-sn-glycerol 3-phosphate O-acyltransferase (n-C12:0), EC 2.3.1.51
   1-acyl-sn-glycerol 3-phosphate(2-) + Dodecanoyl-ACP (n-C12:0ACP) → acyl carrier protein + 1,2-didodecanoyl-sn-glycerol 3-phosphate  (cytosol)
   Genes: CN84_RS10380

30. CDP-diacylglycerol synthetase (n-C12:0), EC 2.7.7.41
   CTP + H+ + 1,2-didodecanoyl-sn-glycerol 3-phosphate → CDP-1,2-didodecanoylglycerol + Diphosphate  (cytosol)
   Genes: CN84_RS04175

31. Phosphatidylglycerol synthase (n-C12:0), EC 2.7.8.5
   CDP-1,2-didodecanoylglycerol + Glycerol 3-phosphate → CMP + H+ + Phosphatidylglycerophosphate (didodecanoyl, n-C12:0)  (cytosol)
   Genes: CN84_RS13520

32. phosphatidylglycerol phosphate phosphatase (n-C14:0), EC 3.1.3.27
   H2O + Phosphatidylglycerophosphate (didodecanoyl, n-C12:0) → Phosphatidylglycerol (didodecanoyl, n-C12:0) + phosphate  (cytosol)
   Genes: CN84_RS11805

33. glycerol-3-phosphate acyltransferase (C14:0), EC 2.3.1.15
   Glycerol 3-phosphate + Myristoyl-ACP (n-C14:0ACP) → 1-tetradecanoyl-sn-glycerol 3-phosphate + acyl carrier protein  (cytosol)
   Genes: (CN84_RS06740 or CN84_RS14835) and CN84_RS03170

34. 1-tetradecanoyl-sn-glycerol 3-phosphate O-acyltransferase (n-C14:0), EC 2.3.1.51
   1-tetradecanoyl-sn-glycerol 3-phosphate + Myristoyl-ACP (n-C14:0ACP) → acyl carrier protein + 1,2-ditetradecanoyl-sn-glycerol 3-phosphate  (cytosol)
   Genes: CN84_RS10380

35. glycerol-3-phosphate acyltransferase (C14:1), EC 2.3.1.15
   Glycerol 3-phosphate + cis-tetradec-7-enoyl-[acyl-carrier protein] (n-C14:1) → 1-tetradec-7-enoyl-sn-glycerol 3-phosphate + acyl carrier protein  (cytosol)
   Genes: CN84_RS03170 and (CN84_RS14835 or CN84_RS06740)

36. 1-tetradec-7-enoyl-sn-glycerol 3-phosphate O-acyltransferase (n-C14:1), EC 2.3.1.51
   1-tetradec-7-enoyl-sn-glycerol 3-phosphate + cis-tetradec-7-enoyl-[acyl-carrier protein] (n-C14:1) → acyl carrier protein + 1,2-ditetradec-7-enoyl-sn-glycerol 3-phosphate  (cytosol)
   Genes: CN84_RS10380

37. CDP-diacylglycerol synthetase (n-C14:1), EC 2.7.7.41
   CTP + H+ + 1,2-ditetradec-7-enoyl-sn-glycerol 3-phosphate → CDP-1,2-ditetradec-7-enoylglycerol + Diphosphate  (cytosol)
   Genes: CN84_RS04175

38. Phosphatidylglycerol synthase (n-C14:1), EC 2.7.8.5
   CDP-1,2-ditetradec-7-enoylglycerol + Glycerol 3-phosphate → CMP + H+ + Phosphatidylglycerophosphate (ditetradec-7-enoyl, n-C14:1)  (cytosol)
   Genes: CN84_RS13520

39. phosphatidylglycerol phosphate phosphatase (n-C14:1), EC 3.1.3.27
   H2O + Phosphatidylglycerophosphate (ditetradec-7-enoyl, n-C14:1) → Phosphatidylglycerol (ditetradec-7-enoyl, n-C14:1) + phosphate  (cytosol)
   Genes: CN84_RS11805

40. glycerol-3-phosphate acyltransferase (C16:0), EC 2.3.1.15
   Glycerol 3-phosphate + Palmitoyl-ACP (n-C16:0ACP) → 1-hexadecanoyl-sn-glycerol 3-phosphate + acyl carrier protein  (cytosol)
   Genes: CN84_RS03170 and (CN84_RS14835 or CN84_RS06740)

41. palmitoyl-1-acylglycerol-3-phosphate O-acyltransferase, EC 2.3.1.51
   1-hexadecanoyl-sn-glycerol 3-phosphate + Palmitoyl-CoA (n-C16:0CoA) → CoA + 1,2-dihexadecanoyl-sn-glycerol 3-phosphate  (cytosol)
   Genes: CN84_RS10380

42. CDP-diacylglycerol synthetase (n-C16:0), EC 2.7.7.41
   CTP + H+ + 1,2-dihexadecanoyl-sn-glycerol 3-phosphate → CDP-1,2-dihexadecanoylglycerol + Diphosphate  (cytosol)
   Genes: CN84_RS04175

43. Phosphatidylglycerol synthase (n-C16:0), EC 2.7.8.5
   CDP-1,2-dihexadecanoylglycerol + Glycerol 3-phosphate → CMP + H+ + Phosphatidylglycerophosphate (dihexadecanoyl, n-C16:0)  (cytosol)
   Genes: CN84_RS13520

44. phosphatidylglycerol phosphate phosphatase (n-C16:0), EC 3.1.3.27
   H2O + Phosphatidylglycerophosphate (dihexadecanoyl, n-C16:0) → Phosphatidylglycerol (dihexadecanoyl, n-C16:0) + phosphate  (cytosol)
   Genes: CN84_RS11805

45. 1-hexadecanoyl-sn-glycerol 3-phosphate O-acyltransferase (n-C16:0), EC 2.3.1.51
   1-hexadecanoyl-sn-glycerol 3-phosphate + Palmitoyl-ACP (n-C16:0ACP) → acyl carrier protein + 1,2-dihexadecanoyl-sn-glycerol 3-phosphate  (cytosol)
   Genes: CN84_RS10380

46. glycerol-3-phosphate acyltransferase (C16:1), EC 2.3.1.15
   Glycerol 3-phosphate + cis-hexadec-9-enoyl-[acyl-carrier protein] (n-C16:1) → 1-hexadec-9-enoyl-sn-glycerol 3-phosphate + acyl carrier protein  (cytosol)
   Genes: CN84_RS03170 and (CN84_RS14835 or CN84_RS06740)

47. 1-hexadec-7-enoyl-sn-glycerol 3-phosphate O-acyltransferase (n-C16:1), EC 2.3.1.51
   1-hexadec-9-enoyl-sn-glycerol 3-phosphate + cis-hexadec-9-enoyl-[acyl-carrier protein] (n-C16:1) → acyl carrier protein + 1,2-dihexadec-9-enoyl-sn-glycerol 3-phosphate  (cytosol)
   Genes: CN84_RS10380

48. CDP-diacylglycerol synthetase (n-C16:1), EC 2.7.7.41
   CTP + H+ + 1,2-dihexadec-9-enoyl-sn-glycerol 3-phosphate → CDP-1,2-dihexadec-9-enoylglycerol + Diphosphate  (cytosol)
   Genes: CN84_RS04175

49. Phosphatidylglycerol synthase (n-C16:1), EC 2.7.8.5
   CDP-1,2-dihexadec-9-enoylglycerol + Glycerol 3-phosphate → CMP + H+ + Phosphatidylglycerophosphate (dihexadec-9-enoyl, n-C16:1)  (cytosol)
   Genes: CN84_RS13520

50. phosphatidylglycerol phosphate phosphatase (n-C16:1), EC 3.1.3.27
   H2O + Phosphatidylglycerophosphate (dihexadec-9-enoyl, n-C16:1) → Phosphatidylglycerol (dihexadec-9-enoyl, n-C16:1) + phosphate  (cytosol)
   Genes: CN84_RS11805

51. glycerol-3-phosphate acyltransferase (C18:0), EC 2.3.1.15
   Glycerol 3-phosphate + Octadecanoyl-ACP (n-C18:0ACP) → 1-octadecanoyl-sn-glycerol 3-phosphate + acyl carrier protein  (cytosol)
   Genes: (CN84_RS14835 or CN84_RS06740) and CN84_RS03170

52. stearoyl-1-acylglycerol-3-phosphate O-acyltransferase, EC 2.3.1.51
   1-octadecanoyl-sn-glycerol 3-phosphate + Stearoyl-CoA (n-C18:0CoA) → CoA + 1,2-dioctadecanoyl-sn-glycerol 3-phosphate  (cytosol)
   Genes: CN84_RS10380

53. CDP-diacylglycerol synthetase (n-C18:0), EC 2.7.7.41
   CTP + H+ + 1,2-dioctadecanoyl-sn-glycerol 3-phosphate → CDP-1,2-dioctadecanoylglycerol + Diphosphate  (cytosol)
   Genes: CN84_RS04175

54. Phosphatidylglycerol synthase (n-C18:0), EC 2.7.8.5
   CDP-1,2-dioctadecanoylglycerol + Glycerol 3-phosphate → CMP + H+ + Phosphatidylglycerophosphate (dioctadecanoyl, n-C18:0)  (cytosol)
   Genes: CN84_RS13520

55. phosphatidylglycerol phosphate phosphatase (n-C18:0), EC 3.1.3.27
   H2O + Phosphatidylglycerophosphate (dioctadecanoyl, n-C18:0) → Phosphatidylglycerol (dioctadecanoyl, n-C18:0) + phosphate  (cytosol)
   Genes: CN84_RS11805

56. Phosphatidylserine syntase (n-C18:0), EC 2.7.8.8
   CDP-1,2-dioctadecanoylglycerol + L-serine → CMP + H+ + phosphatidylserine (dioctadecanoyl, n-C18:0)  (cytosol)

57. Phosphatidylserine decarboxylase (n-C18:0), EC 4.1.1.65
   H+ + phosphatidylserine (dioctadecanoyl, n-C18:0) → CO2 + phosphatidylethanolamine (dioctadecanoyl, n-C18:0)  (cytosol)

58. Phosphatidate phosphatase (n-C18:0), EC 3.1.3.4
   H2O + 1,2-dioctadecanoyl-sn-glycerol 3-phosphate → 1,2-Diacyl-sn-glycerol (dioctadecanoyl, n-C18:0) + phosphate  (cytosol)

59. diacylglycerol kinase (n-C18:0), EC 2.7.1.107
   1,2-Diacyl-sn-glycerol (dioctadecanoyl, n-C18:0) + ATP → ADP + H+ + 1,2-dioctadecanoyl-sn-glycerol 3-phosphate  (cytosol)
   Genes: CN84_RS07310

60. 1-octadecanoyl-sn-glycerol 3-phosphate O-acyltransferase (n-C18:0), EC 2.3.1.51
   1-octadecanoyl-sn-glycerol 3-phosphate + Octadecanoyl-ACP (n-C18:0ACP) → acyl carrier protein + 1,2-dioctadecanoyl-sn-glycerol 3-phosphate  (cytosol)
   Genes: CN84_RS10380

61. glycerol-3-phosphate acyltransferase (C18:1), EC 2.3.1.15
   Glycerol 3-phosphate + cis-octadec-11-enoyl-[acyl-carrier protein] (n-C18:1) → 1-octadec-11-enoyl-sn-glycerol 3-phosphate + acyl carrier protein  (cytosol)
   Genes: (CN84_RS06740 or CN84_RS14835) and CN84_RS03170

62. 1-octadec-7-enoyl-sn-glycerol 3-phosphate O-acyltransferase (n-C18:1), EC 2.3.1.51
   1-octadec-11-enoyl-sn-glycerol 3-phosphate + cis-octadec-11-enoyl-[acyl-carrier protein] (n-C18:1) → acyl carrier protein + 1,2-dioctadec-11-enoyl-sn-glycerol 3-phosphate  (cytosol)
   Genes: CN84_RS10380

63. CDP-diacylglycerol synthetase (n-C18:1), EC 2.7.7.41
   CTP + H+ + 1,2-dioctadec-11-enoyl-sn-glycerol 3-phosphate → CDP-1,2-dioctadec-11-enoylglycerol + Diphosphate  (cytosol)
   Genes: CN84_RS04175

64. Phosphatidylglycerol synthase (n-C18:1), EC 2.7.8.5
   CDP-1,2-dioctadec-11-enoylglycerol + Glycerol 3-phosphate → CMP + H+ + Phosphatidylglycerophosphate (dioctadec-11-enoyl, n-C18:1)  (cytosol)
   Genes: CN84_RS13520

65. phosphatidylglycerol phosphate phosphatase (n-C18:1), EC 3.1.3.27
   H2O + Phosphatidylglycerophosphate (dioctadec-11-enoyl, n-C18:1) → Phosphatidylglycerol (dioctadec-11-enoyl, n-C18:1) + phosphate  (cytosol)
   Genes: CN84_RS11805

66. anteisopentadecanoyl-glycerol-3-phosphate O-acyltransferase, EC 2.3.1.15
   fa4coa,Anteiso-C15:0 CoA Anteisopentadecanoyl-CoA + Glycerol 3-phosphate + H+ → 1-anteisopentadecanoyl-sn-glycerol 3-phosphate (12-methyl-tetradecanoyl, anteiso-C15) + CoA  (cytosol)
   Genes: CN84_RS03170 and (CN84_RS14835 or CN84_RS06740)

67. anteisopentadecanoyl-1-acylglycerol-3-phosphate O-acyltransferase, EC 2.3.1.51
   1-anteisopentadecanoyl-sn-glycerol 3-phosphate (12-methyl-tetradecanoyl, anteiso-C15) + fa4coa,Anteiso-C15:0 CoA Anteisopentadecanoyl-CoA → CoA + H+ + 1,2-dianteisopentadecanoyl-sn-glycerol 3-phosphate (12-methyl-tetradecanoyl, anteiso-C15)  (cytosol)
   Genes: CN84_RS10380

68. anteisopentadecanoyl-phosphatidate cytidylyltransferase, EC 2.7.7.41
   CTP + H+ + 1,2-dianteisopentadecanoyl-sn-glycerol 3-phosphate (12-methyl-tetradecanoyl, anteiso-C15) → CDP-1,2-dianteisopentadecanoylglycerol (12-methyl-tetradecanoyl, anteiso-C15) + Diphosphate  (cytosol)
   Genes: CN84_RS04175

69. anteisopentadecanoyl-CDPdiacylglycerolsn-glycerol-3-phosphate 3-phosphatidyltransferase, EC 2.7.8.5
   CDP-1,2-dianteisopentadecanoylglycerol (12-methyl-tetradecanoyl, anteiso-C15) + Glycerol 3-phosphate → CMP + H+ + Phosphatidylglycerophosphate (12-methyl-tetradecanoyl, anteiso-C15)  (cytosol)
   Genes: CN84_RS13520

70. anteisopentadecanoyl-Phosphatidylglycerophosphate phosphohydrolase, EC 3.1.3.27
   H2O + Phosphatidylglycerophosphate (12-methyl-tetradecanoyl, anteiso-C15) → Phosphatidylglycerol (12-methyl-tetradecanoyl, anteiso-C15) + phosphate  (cytosol)
   Genes: CN84_RS11805

71. anteisoheptadecanoyl-glycerol-3-phosphate O-acyltransferase, EC 2.3.1.15
   fa12coa,Anteiso-C17:0 CoA Anteisoheptadecanoyl-CoA + Glycerol 3-phosphate → 1-anteisoheptadecanoyl-sn-glycerol 3-phosphate (14-methyl-hexadecanoyl, anteiso-C17) + CoA  (cytosol)
   Genes: (CN84_RS14835 or CN84_RS06740) and CN84_RS03170

72. anteisoheptadecanoyl-1-acylglycerol-3-phosphate O-acyltransferase, EC 2.3.1.51
   1-anteisoheptadecanoyl-sn-glycerol 3-phosphate (14-methyl-hexadecanoyl, anteiso-C17) + fa12coa,Anteiso-C17:0 CoA Anteisoheptadecanoyl-CoA → CoA + 1,2-dianteisoheptadecanoyl-sn-glycerol 3-phosphate (14-methyl-hexadecanoyl, anteiso-C17)  (cytosol)
   Genes: CN84_RS10380

73. anteisoheptadecanoyl-phosphatidate cytidylyltransferase, EC 2.7.7.41
   CTP + H+ + 1,2-dianteisoheptadecanoyl-sn-glycerol 3-phosphate (14-methyl-hexadecanoyl, anteiso-C17) → CDP-1,2-dianteisoheptadecanoylglycerol (14-methyl-hexadecanoyl, anteiso-C17) + Diphosphate  (cytosol)
   Genes: CN84_RS04175

74. anteisoheptadecanoyl-CDPdiacylglycerolsn-glycerol-3-phosphate 3-phosphatidyltransferase, EC 2.7.8.5
   CDP-1,2-dianteisoheptadecanoylglycerol (14-methyl-hexadecanoyl, anteiso-C17) + Glycerol 3-phosphate → CMP + H+ + Phosphatidylglycerophosphate (14-methyl-hexadecanoyl, anteiso-C17)  (cytosol)
   Genes: CN84_RS13520

75. anteisoheptadecanoyl-Phosphatidylglycerophosphate phosphohydrolase, EC 3.1.3.27
   H2O + Phosphatidylglycerophosphate (14-methyl-hexadecanoyl, anteiso-C17) → Phosphatidylglycerol (14-methyl-hexadecanoyl, anteiso-C17) + phosphate  (cytosol)
   Genes: CN84_RS11805

76. anteisoheptadecanoyl-CDPdiacylglycerol-serine O-phosphatidyltransferase, EC 2.7.8.8
   CDP-1,2-dianteisoheptadecanoylglycerol (14-methyl-hexadecanoyl, anteiso-C17) + L-serine → CMP + H+ + Phosphatidylserine (14-methyl-hexadecanoyl, anteiso-C17)  (cytosol)

77. anteisoheptadecanoyl-phosphatidylserine decarboxylase, EC 4.1.1.65
   H+ + Phosphatidylserine (14-methyl-hexadecanoyl, anteiso-C17) → CO2 + Phosphatidylethanolamine (14-methyl-hexadecanoyl, anteiso-C17)  (cytosol)

78. anteisoheptadecanoyl-phosphatidic acid phosphatase, EC 3.1.3.4
   H2O + 1,2-dianteisoheptadecanoyl-sn-glycerol 3-phosphate (14-methyl-hexadecanoyl, anteiso-C17) → 1,2-Dianteisoheptadecanoyl-sn-glycerol + phosphate  (cytosol)

79. anteisoheptadecanoyl-UDP-glucosyltransferase (monoglucosyl)
   1,2-Dianteisoheptadecanoyl-sn-glycerol + UDPglucose ⇌ H+ + Monoglucosyl-1,2 dianteisoheptadecanoylglycerol + UDP  (cytosol)

80. anteisoheptadecanoyl-UDP-glucosyltransferase (diglucosyl)
   Monoglucosyl-1,2 dianteisoheptadecanoylglycerol + UDPglucose ⇌ Diglucosyl-1,2 dianteisoheptadecanoylglycerol + H+ + UDP  (cytosol)

81. anteisoheptadecanoyl-Diacylglycerol kinase, EC 2.7.1.107
   1,2-Dianteisoheptadecanoyl-sn-glycerol + ATP → ADP + H+ + 1,2-dianteisoheptadecanoyl-sn-glycerol 3-phosphate (14-methyl-hexadecanoyl, anteiso-C17)  (cytosol)
   Genes: CN84_RS07310

82. isotetradecanoyl-glycerol-3-phosphate O-acyltransferase, EC 2.3.1.15
   Glycerol 3-phosphate + H+ + fa1coa,Iso-C14:0 CoA Isotetradecanoyl-CoA → 1-isotetradecanoyl-sn-glycerol 3-phosphate (12-methyl-tridecanoyl, iso-C14) + CoA  (cytosol)
   Genes: (CN84_RS14835 or CN84_RS06740) and CN84_RS03170

83. isotetradecanoyl-1-acylglycerol-3-phosphate O-acyltransferase, EC 2.3.1.51
   1-isotetradecanoyl-sn-glycerol 3-phosphate (12-methyl-tridecanoyl, iso-C14) + fa1coa,Iso-C14:0 CoA Isotetradecanoyl-CoA → CoA + H+ + 1,2-diisotetradecanoyl-sn-glycerol 3-phosphate (12-methyl-tridecanoyl, iso-C14)  (cytosol)
   Genes: CN84_RS10380

84. isotetradecanoyl-phosphatidate cytidylyltransferase, EC 2.7.7.41
   CTP + H+ + 1,2-diisotetradecanoyl-sn-glycerol 3-phosphate (12-methyl-tridecanoyl, iso-C14) → CDP-1,2-diisotetradecanoylglycerol (12-methyl-tridecanoyl, iso-C14) + Diphosphate  (cytosol)
   Genes: CN84_RS04175

85. isotetradecanoyl-CDPdiacylglycerolsn-glycerol-3-phosphate 3-phosphatidyltransferase, EC 2.7.8.5
   CDP-1,2-diisotetradecanoylglycerol (12-methyl-tridecanoyl, iso-C14) + Glycerol 3-phosphate → CMP + H+ + Phosphatidylglycerophosphate (12-methyltridecanoyl, iso-C14)  (cytosol)
   Genes: CN84_RS13520

86. isotetradecanoyl-Phosphatidylglycerophosphate phosphohydrolase, EC 3.1.3.27
   H2O + Phosphatidylglycerophosphate (12-methyltridecanoyl, iso-C14) → Phosphatidylglycerol (12-methyltridecanoyl, iso-C14) + phosphate  (cytosol)
   Genes: CN84_RS11805

87. isopentadecanoyl-glycerol-3-phosphate O-acyltransferase, EC 2.3.1.15
   Glycerol 3-phosphate + H+ + fa3coa,Iso-C15:0 CoA Isopentadecanoyl-CoA → 1-isopentadecanoyl-sn-glycerol 3-phosphate (13-methyl-tetradecanoyl, iso-C15) + CoA  (cytosol)
   Genes: (CN84_RS06740 or CN84_RS14835) and CN84_RS03170

88. isopentadecanoyl-1-acylglycerol-3-phosphate O-acyltransferase, EC 2.3.1.51
   1-isopentadecanoyl-sn-glycerol 3-phosphate (13-methyl-tetradecanoyl, iso-C15) + fa3coa,Iso-C15:0 CoA Isopentadecanoyl-CoA → CoA + H+ + 1,2-diisopentadecanoyl-sn-glycerol 3-phosphate (13-methyl-tetradecanoyl, iso-C15)  (cytosol)
   Genes: CN84_RS10380

89. isopentadecanoyl-phosphatidate cytidylyltransferase, EC 2.7.7.41
   CTP + H+ + 1,2-diisopentadecanoyl-sn-glycerol 3-phosphate (13-methyl-tetradecanoyl, iso-C15) → CDP-1,2-diisopentadecanoylglycerol (13-methyl-tetradecanoyl, iso-C15) + Diphosphate  (cytosol)
   Genes: CN84_RS04175

90. isopentadecanoyl-CDPdiacylglycerolsn-glycerol-3-phosphate 3-phosphatidyltransferase, EC 2.7.8.5
   CDP-1,2-diisopentadecanoylglycerol (13-methyl-tetradecanoyl, iso-C15) + Glycerol 3-phosphate → CMP + H+ + Phosphatidylglycerophosphate (13-methyltetradecanoyl, iso-C15)  (cytosol)
   Genes: CN84_RS13520

91. isopentadecanoyl-Phosphatidylglycerophosphate phosphohydrolase, EC 3.1.3.27
   H2O + Phosphatidylglycerophosphate (13-methyltetradecanoyl, iso-C15) → Phosphatidylglycerol (13-methyltetradecanoyl, iso-C15) + phosphate  (cytosol)
   Genes: CN84_RS11805

92. isohexadecanoyl-glycerol-3-phosphate O-acyltransferase, EC 2.3.1.15
   Glycerol 3-phosphate + H+ + fa6coa,Iso-C16:0 CoA Isohexadecanoyl-CoA → 1-isohexadecanoyl-sn-glycerol 3-phosphate (14-methyl-pentadecanoyl, iso-C16) + CoA  (cytosol)
   Genes: CN84_RS03170 and (CN84_RS06740 or CN84_RS14835)

93. isohexadecanoyl-1-acylglycerol-3-phosphate O-acyltransferase, EC 2.3.1.51
   1-isohexadecanoyl-sn-glycerol 3-phosphate (14-methyl-pentadecanoyl, iso-C16) + fa6coa,Iso-C16:0 CoA Isohexadecanoyl-CoA → CoA + H+ + 1,2-diisohexadecanoyl-sn-glycerol 3-phosphate (14-methyl-pentadecanoyl, iso-C16)  (cytosol)
   Genes: CN84_RS10380

94. isohexadecanoyl-phosphatidate cytidylyltransferase, EC 2.7.7.41
   CTP + H+ + 1,2-diisohexadecanoyl-sn-glycerol 3-phosphate (14-methyl-pentadecanoyl, iso-C16) → CDP-1,2-diisohexadecanoylglycerol (14-methyl-pentadecanoyl, iso-C16) + Diphosphate  (cytosol)
   Genes: CN84_RS04175

95. isohexadecanoyl-CDPdiacylglycerolsn-glycerol-3-phosphate 3-phosphatidyltransferase, EC 2.7.8.5
   CDP-1,2-diisohexadecanoylglycerol (14-methyl-pentadecanoyl, iso-C16) + Glycerol 3-phosphate → CMP + H+ + Phosphatidylglycerophosphate (14-methylpentadecanoyl, iso-C16)  (cytosol)
   Genes: CN84_RS13520

96. isohexadecanoyl-Phosphatidylglycerophosphate phosphohydrolase, EC 3.1.3.27
   H2O + Phosphatidylglycerophosphate (14-methylpentadecanoyl, iso-C16) → Phosphatidylglycerol (14-methylpentadecanoyl, iso-C16) + phosphate  (cytosol)
   Genes: CN84_RS11805

97. isoheptadecanoyl-glycerol-3-phosphate O-acyltransferase, EC 2.3.1.15
   Glycerol 3-phosphate + fa11coa, Iso-C17:0 CoA Isoheptadecanoyl-CoA → 1-isoheptadecanoyl-sn-glycerol 3-phosphate (15-methyl-hexadecanoyl, iso-C17) + CoA  (cytosol)
   Genes: CN84_RS03170 and (CN84_RS14835 or CN84_RS06740)

98. isoheptadecanoyl-1-acylglycerol-3-phosphate O-acyltransferase, EC 2.3.1.51
   1-isoheptadecanoyl-sn-glycerol 3-phosphate (15-methyl-hexadecanoyl, iso-C17) + fa11coa, Iso-C17:0 CoA Isoheptadecanoyl-CoA → CoA + 1,2-diisoheptadecanoyl-sn-glycerol 3-phosphate (15-methyl-hexadecanoyl, iso-C17)  (cytosol)
   Genes: CN84_RS10380

99. isoheptadecanoyl-phosphatidate cytidylyltransferase, EC 2.7.7.41
   CTP + H+ + 1,2-diisoheptadecanoyl-sn-glycerol 3-phosphate (15-methyl-hexadecanoyl, iso-C17) → CDP-1,2-diisoheptadecanoylglycerol (15-methyl-hexadecanoyl, iso-C17) + Diphosphate  (cytosol)
   Genes: CN84_RS04175

100. isoheptadecanoyl-CDPdiacylglycerolsn-glycerol-3-phosphate 3-phosphatidyltransferase, EC 2.7.8.5
   CDP-1,2-diisoheptadecanoylglycerol (15-methyl-hexadecanoyl, iso-C17) + Glycerol 3-phosphate → CMP + H+ + Phosphatidylglycerophosphate (15-methyl-hexadecanoyl, iso-C17)  (cytosol)
   Genes: CN84_RS13520

101. isoheptadecanoyl-Phosphatidylglycerophosphate phosphohydrolase, EC 3.1.3.27
   H2O + Phosphatidylglycerophosphate (15-methyl-hexadecanoyl, iso-C17) → Phosphatidylglycerol (15-methyl-hexadecanoyl, iso-C17) + phosphate  (cytosol)
   Genes: CN84_RS11805

102. isoheptadecanoyl-CDPdiacylglycerol-serine O-phosphatidyltransferase, EC 2.7.8.8
   CDP-1,2-diisoheptadecanoylglycerol (15-methyl-hexadecanoyl, iso-C17) + L-serine → CMP + H+ + Phosphatidylserine (15-methyl-hexadecanoyl, iso-C17)  (cytosol)

103. isoheptadecanoyl-phosphatidylserine decarboxylase, EC 4.1.1.65
   H+ + Phosphatidylserine (15-methyl-hexadecanoyl, iso-C17) → CO2 + Phosphatidylethanolamine (15-methyl-hexadecanoyl, iso-C17)  (cytosol)

104. isoheptadecanoyl-phosphatidic acid phosphatase, EC 3.1.3.4
   H2O + 1,2-diisoheptadecanoyl-sn-glycerol 3-phosphate (15-methyl-hexadecanoyl, iso-C17) → 1,2-Diisoheptadecanoyl-sn-glycerol + phosphate  (cytosol)

105. isoheptadecanoyl-Diacylglycerol kinase, EC 2.7.1.107
   1,2-Diisoheptadecanoyl-sn-glycerol + ATP → ADP + H+ + 1,2-diisoheptadecanoyl-sn-glycerol 3-phosphate (15-methyl-hexadecanoyl, iso-C17)  (cytosol)
   Genes: CN84_RS07310

106. glycerol-3-phosphate cytidylyltransferase, EC 2.7.7.39
   CTP + Glycerol 3-phosphate + H+ → CDPglycerol + Diphosphate  (cytosol)

107. Glycerol-3-Phosphate Dehydrogenase (NAD), EC 1.1.1.94
   Glycerol 3-phosphate + NAD+ ⇌ Dihydroxyacetone phosphate + H+ + NADH  (cytosol)
   Genes: CN84_RS12885

108. glycerol-3-phosphate dehydrogenase (NADP), EC 1.1.1.94
   Glycerol 3-phosphate + NADP+ → Dihydroxyacetone phosphate + H+ + NADPH  (cytosol)
   Genes: CN84_RS12885

109. glycerol 3 phosphate oxidase, EC 1.1.3.21
   Glycerol 3-phosphate + O2 → Dihydroxyacetone phosphate + Hydrogen peroxide  (cytosol)
   Genes: CN84_RS13315

110. apolipoprotein N acyl transferase, EC 2.3.1.-
   Acetyl-CoA + H2O + 2,3,4,5-Tetrahydrodipicolinate ⇌ N Acetyl L 2 amino 6 oxopimelate + CoA  (cytosol)
   Genes: 760848.3.20.peg

111. diacylglycerol kinase (n-C12:0), EC 2.7.1.107
   1,2-Diacyl-sn-glycerol (didodecanoyl, n-C12:0) + ATP → ADP + H+ + 1,2-didodecanoyl-sn-glycerol 3-phosphate  (cytosol)
   Genes: CN84_RS07310

112. diacylglycerol kinase (n-C14:0), EC 2.7.1.107
   1,2-Diacyl-sn-glycerol (ditetradecanoyl, n-C14:0) + ATP → ADP + H+ + 1,2-ditetradecanoyl-sn-glycerol 3-phosphate  (cytosol)
   Genes: CN84_RS07310

113. diacylglycerol kinase (n-C14:1), EC 2.7.1.107
   1,2-Diacyl-sn-glycerol (ditetradec-7-enoyl, n-C14:1) + ATP → ADP + H+ + 1,2-ditetradec-7-enoyl-sn-glycerol 3-phosphate  (cytosol)
   Genes: CN84_RS07310

114. diacylglycerol kinase (n-C16:0), EC 2.7.1.107
   1,2-Diacyl-sn-glycerol (dihexadecanoyl, n-C16:0) + ATP → ADP + H+ + 1,2-dihexadecanoyl-sn-glycerol 3-phosphate  (cytosol)
   Genes: CN84_RS07310

115. diacylglycerol kinase (n-C16:1), EC 2.7.1.107
   1,2-Diacyl-sn-glycerol (dihexadec-9-enoyl, n-C16:1) + ATP → ADP + H+ + 1,2-dihexadec-9-enoyl-sn-glycerol 3-phosphate  (cytosol)
   Genes: CN84_RS07310

116. diacylglycerol kinase (n-C18:1), EC 2.7.1.107
   1,2-Diacyl-sn-glycerol (dioctadec-11-enoyl, n-C18:1) + ATP → ADP + H+ + 1,2-dioctadec-11-enoyl-sn-glycerol 3-phosphate  (cytosol)
   Genes: CN84_RS07310

117. Glycerophosphodiester Phosphodiesterase (Glycerophosphocholine), EC 3.1.4.2, 3.1.4.46
   sn-Glycero-3-phosphocholine + H2O → Choline + Glycerol 3-phosphate + H+  (cytosol)
   Genes: CN84_RS11870 or CN84_RS07430

118. Glycerophosphodiester phosphodiesterase (Glycerophosphoethanolamine), EC 3.1.4.46
   sn-Glycero-3-phosphoethanolamine + H2O → Ethanolamine + Glycerol 3-phosphate + H+  (cytosol)
   Genes: CN84_RS11870 or CN84_RS07430

119. Glycerophosphodiester phosphodiesterase (Glycerophosphoglycerol), EC 3.1.4.46
   Glycerophosphoglycerol + H2O → Glycerol 3-phosphate + Glycerol + H+  (cytosol)
   Genes: CN84_RS11870 or CN84_RS07430

120. anteisopentadecanoyl-Diacylglycerol kinase, EC 2.7.1.107
   1,2-Dianteisopentadecanoyl-sn-glycerol + ATP → ADP + H+ + 1,2-dianteisopentadecanoyl-sn-glycerol 3-phosphate (12-methyl-tetradecanoyl, anteiso-C15)  (cytosol)
   Genes: CN84_RS07310

121. isohexadecanoyl-Diacylglycerol kinase, EC 2.7.1.107
   1,2-Diisohexadecanoyl-sn-glycerol + ATP → ADP + H+ + 1,2-diisohexadecanoyl-sn-glycerol 3-phosphate (14-methyl-pentadecanoyl, iso-C16)  (cytosol)
   Genes: CN84_RS07310

122. isopentadecanoyl-Diacylglycerol kinase, EC 2.7.1.107
   1,2-Diisopentadecanoyl-sn-glycerol + ATP → ADP + H+ + 1,2-diisopentadecanoyl-sn-glycerol 3-phosphate (13-methyl-tetradecanoyl, iso-C15)  (cytosol)
   Genes: CN84_RS07310

123. isotetradecanoyl-Diacylglycerol kinase, EC 2.7.1.107
   1,2-Diisotetradecanoyl-sn-glycerol + ATP → ADP + H+ + 1,2-diisotetradecanoyl-sn-glycerol 3-phosphate (12-methyl-tridecanoyl, iso-C14)  (cytosol)
   Genes: CN84_RS07310

Genes: CN84_RS04850, CN84_RS10380, 760848.3.20.peg, CN84_RS03875, CN84_RS07310, CN84_RS04175, CN84_RS03170, CN84_RS06740, CN84_RS14835, CN84_RS12885, CN84_RS13315, CN84_RS04140, CN84_RS13320, CN84_RS11870, CN84_RS07430, CN84_RS11805, CN84_RS13520